Mycobacterium tuberculosis H37Rv (matthiaskoenig/cy3sbml): Miscellaneous
Organism: Mycobacterium tuberculosis H37Rv
5 reactions and 4 genes.

reaction | equation | compartment | EC | gene rule | PMID
Inorganic diphosphatase | H2O + Diphosphate → H+ + 2 Phosphate | cytosol | 3.6.1.1 | ppa | -
HCO3 equilibration reaction | CO2 + H2O ⇌ H+ + Bicarbonate | cytosol | 4.2.1.1 | Rv3273 or canB | -
Carboxylic acid dissociation | CO2 + H2O ⇌ Carbonic acid | cytosol | - | Rv3273 or canB | -
ECHH 0 | 2 Ferredoxin (oxidized) 2[4Fe-4S] + H2 ⇌ 2 Ferredoxin (reduced) 2[4Fe-4S] + 2 H+ | cytosol | - | - | -
4 carboxymuconolactone decarboxylase | 2-Carboxy-2,5-dihydro-5-oxofuran-2-acetate → 5-Oxo-4,5-dihydrofuran-2-acetate + CO2 + H+ | cytosol | 4.1.1.44 | Rv0771 | -

Genes: ppa, Rv3273, canB, Rv0771